zerumbone biosynthesis in an organism or community that the file does not name
Subsystem of Prokaryote_Universal (emmamglass/reconstructor), a genome-scale metabolic model of an organism or community that the file does not name. It holds 3 reactions.
The model file names no subsystems; reactions are grouped by the subsystem or pathway that their identifiers have in BiGG, VMH, KEGG or MetaCyc, so a group may be only a fragment of its pathway.

1. Alpha-Humulene,Nadph:Oxygen 10-Oxidoreductase, EC 1.14.13.150
   NADPH + O2 + H+ + Humulene → H2O + NADP + (2E,6E,10E)-2,6,9,9-tetramethylcycloundeca-2,6,10-trien-1-ol  (cytosol)

2. 10-hydroxy-alpha-humulene:NAD+ oxidoreductase, EC 1.1.1.326
   NAD + (2E,6E,10E)-2,6,9,9-tetramethylcycloundeca-2,6,10-trien-1-ol ⇌ NADH + H+ + (2E,6E,10E)-2,6,9,9-tetramethylcycloundeca-2,6,10-trien-1-one  (cytosol)

3. rxn47664_c, EC 1.14.14.113
   O2 + Humulene + Red-NADPH-Hemoprotein-Reductases ⇌ H2O + H+ + Flavin + (2E,6E,10E)-2,6,9,9-tetramethylcycloundeca-2,6,10-trien-1-ol  (cytosol)